Exchange and demand reactions in an organism or community that the file does not name
Subsystem of E. coli iJR904 (bioasp/meneco-pp), a genome-scale metabolic model of an organism or community that the file does not name. It holds 154 reactions.

Boundary reactions, cytosol, leaves the system: P-Cresol; (2R,4S)-2-methyl-2,3,3,4-tetrahydroxytetrahydrofuran; Oxamate.

Boundary reactions, extraorganism, both ways: (S)-Propane-1,2-diol; 1,4-alpha-D-glucan; 2',3'-Cyclic AMP; 2',3'-Cyclic CMP; 2',3'-Cyclic GMP; 2',3'-Cyclic UMP; 2,3-diaminopropionate; Meso-2,6-Diaminoheptanedioate; 3,4-Dihydroxyphenylacetaldehyde; 3 CMP C9H12N3O8P; Guanosine 3 phosphate C10H12N5O8P; 3-hydroxycinnamic acid; 3-Hydroxypropanoate; 3-(3-hydroxy-phenyl)propionate; 3 UMP C9H11N2O9P; 5-Dehydro-D-gluconate; 5-Methylthio-D-ribose; L-alanine-D-glutamate; L-alanine-D-glutamate-meso-2,6-diaminoheptanedioate; L-alanine-L-glutamate; N-Acetyl-D-galactosamine 1-phosphate; N-Acetyl-D-glucosamine 1-phosphate; N-Acetylmuramate; 4-Amino-4-deoxy-L-arabinose modified core oligosaccharide lipid A; O-Acetyl-L-serine; Silver; Agmatine; ala-B; ala-L; all-D; N-Acetyl-D-glucosamine(anhydrous)N-Acetylmuramic acid; arab-L; Aerobactin minus Fe3; arg-L; ascb-L; asn-L; Chloramphenicol; Core oligosaccharide lipid A; Core oligosaccharide lipid A diphosphate; Coprogen; cpgn-un; crn-D; Cu+; Hydrogen cyanide; cys-D; cys-L; dad-2; DAMP C10H12N5O6P; Decanoate (n-C10:0); DCMP C9H12N3O7P; DGMP C10H12N5O7P; Dihydroxyacetone; DIMP C10H12N4O7P; Doxorubicin; DUMP C9H11N2O8P; (enterobacterial common antigen)x4 core oligosaccharide lipid A; Phosphoethanolamine KDO(2)-lipid (A); Enterochelin; D-Fructose 6-phosphate; Fe(III)dicitrate; Ferric 2,3-dihydroxybenzoylserine; Fe(III)hydroxamate; fecrm-un; Fe-enterobactin; Generic ferrioxamine-Fe-III; feoxam-un; Fructoselysine; fuc-L; Fusidic acid; D-Glucose 1-phosphate; Sn-Glycero-3-phosphocholine; Sn-Glycero-3-phosphoethanolamine; Glycerophosphoglycerol; Sn-Glycero-3-phospho-1-inositol; Glycerophosphoserine; gal-bD; Alpha-D-Galactose 1-phosphate; galct-D; galctn-D; galctn-L; D-Glucosamine 6-phosphate; GDP C10H12N5O11P2; glc-D; D-Glucuronate 1-phosphate; glu-L; D-Glyceraldehyde; (R)-Glycerate; Glycerol 2-phosphate; GMP C10H12N5O8P; Hepta-acylated core oligosaccharide lipid A (E. coli); Hepta-acylated KDO(2)-lipid (A); Hexadecenoate (n-C16:1); his-L; hom-L; Hexanoate (n-C6:0); idon-L; ile-L; IMP C10H11N4O8P; KDO(2)-lipid IV(A); lac-D; lac-L; leu-L; Cold adapted KDO(2)-lipid (A); lys-L; lyx-L; mal-D; mal-L; Maltopentaose; Maltotetraose; 2(alpha-D-Mannosyl)-D-glycerate; met-D; met-L; metsox-R-L; metsox-S-L; Minocycline; Myo-Inositol hexakisphosphate; S-Methyl-L-methionine; Novobiocin; (O16 antigen)x4 core oligosaccharide lipid A; Superoxide anion; Octanoate (n-C8:0); Phenylacetaldehyde; (R)-Pantothenate; pro-L; L-Prolinylglycine; Psicoselysine; pser-L; Quinate; Alpha-D-Ribose 5-phosphate; Rifampin; rib-D; sbt-D; ser-L; Selenite; Sulfur dioxide; tartr-D; tartr-L; thr-L; L-Threonine O-3-phosphate; trp-L; Tetradecenoate (n-C14:1); Tungstate; tyr-L; Phosphotyrosine; UDP-N-acetyl-D-glucosamine; UDPgalactose; UDP-D-glucuronate; UMP C9H11N2O9P; Xanthosine 5'-phosphate; xyl-D.

Boundary reactions, extraorganism, both ways: xylu-L.